Glyoxylate and dicarboxylate metabolism in an organism or community that the file does not name
Subsystem of GCF_001421705 (apachecolab/GEM-Generation-Pipeline), a genome-scale metabolic model of an organism or community that the file does not name. It holds 6 reactions and 15 genes.
The model file names no subsystems; reactions are grouped by the subsystem or pathway that their identifiers have in BiGG, VMH, KEGG or MetaCyc, so a group may be only a fragment of its pathway.

1. Glycolate oxidase, EC 1.1.3.15
   Glycolate + O2 -> Glyoxylate + Hydrogen peroxide  (cytosol)
   Genes: WP_055835863.1 or WP_055837975.1 or WP_055840096.1 or (WP_055837677.1 and WP_055837678.1 and WP_082448212.1)
   Rhea 25311, 25312; KEGG R00475; MetaNetX MNXR100338

2. Glyoxylate oxidase
   Glyoxylate + H2O + NAD+ -> 2 H+ + NADH + Oxalate  (cytosol)
   Genes: WP_055838538.1
   MetaNetX MNXR100304

3. Serine-glyoxilate aminotransferase, EC 2.6.1.45
   Glyoxylate + L-Serine <-> Glycine + Hydroxypyruvate  (cytosol)
   Genes: WP_055837980.1
   Rhea 19125, 19126; KEGG R00588; MetaNetX MNXR104361

4. Glycine oxidase, EC 1.4.3.19, 1.4.3.3
   Glycine + H2O + O2 -> Glyoxylate + Hydrogen peroxide + Ammonium  (cytosol)
   Genes: WP_055835339.1
   Rhea 11532, 11533; KEGG R00366; MetaNetX MNXR100352

5. (3R)-3-Hydroxybutanoyl-CoA hydro-lyase, EC 4.2.1.55
   (R)-3-Hydroxybutyryl-CoA <-> Crotonoyl-CoA + H2O  (cytosol)
   Genes: WP_055833033.1 or WP_055833036.1 or WP_055834937.1 or WP_055838249.1
   MetaNetX MNXR94890

6. Tartronate semialdehyde reductase (NADP)
   2-Hydroxy-3-oxopropanoate + H+ + NADPH -> (R)-Glycerate + NADP+  (cytosol)
   Genes: WP_055833720.1 or WP_055843055.1

Genes: WP_055838538.1, WP_055835863.1, WP_055837975.1, WP_055840096.1, WP_055837677.1, WP_055837678.1, WP_082448212.1, WP_055835339.1, WP_055833033.1, WP_055833036.1, WP_055834937.1, WP_055838249.1, WP_055837980.1, WP_055833720.1, WP_055843055.1